akk_GCF_000020225.1 (Zhangjyfree/fast-mic-manuscript): cob(II)yrinate a,c-diamide biosynthesis II (late cobalt incorporation)
Organism: an organism or community that the file does not name
3 reactions and 1 gene.

1. S-Adenosyl-L-methionine:uroporphyrin-III C-methyltransferase (rxn02287_c0), EC 2.1.1.107
   2 S-Adenosyl-L-methionine + UroporphyrinogenIII <-> H+ + 2 S-Adenosyl-homocysteine + Precorrin 2  (cytosol)
   Genes: NC_010655_1_899

2. S-adenosyl-L-methionine:uroporphyrinogen-III C-methyltransferase (rxn05005_c0), EC 2.1.1.107
   S-Adenosyl-L-methionine + UroporphyrinogenIII <-> H+ + S-Adenosyl-homocysteine + Precorrin 1  (cytosol)
   Genes: NC_010655_1_899

3. S-adenosyl-L-methionine:precorrin-1 C-methyltransferase (rxn05006_c0), EC 2.1.1.107
   S-Adenosyl-L-methionine + Precorrin 1 <-> S-Adenosyl-homocysteine + Precorrin 2  (cytosol)
   Genes: NC_010655_1_899